One subsystem of AGORA2 Bacillus wiedmannii MM3, a genome-scale metabolic model of Bacillus wiedmannii MM3, version 2.01: 19 reactions and 10 genes.

1. alpha-amino acid:NAD+ oxidoreductase (deaminating)
   alpha-Amino acid + H2O + NAD+ <=> 2-Oxocarboxylate + NADH + Ammonium  (cytosol)
   Genes: WP_000171360.1 or BCERE0006_RS19605

2. Hydrolysis of L-alanyl-L-aspartate, EC 3.4.11.23
   L-alanyl-L-aspartate + H2O <=> L-alanine + L-aspartate  (cytosol)
   Genes: (BCERE0006_RS00630 or BCERE0006_RS07270 or BCERE0006_RS25355 or WP_000628434.1) or BCERE0006_RS23340 or (BCERE0006_RS18170 or BCERE0006_RS19775) or BCERE0006_RS11295

3. Hydrolysis of L-alanyl-L-glutamine, EC 3.4.11.23
   L-alanyl-L-glutamine + H2O <=> L-alanine + L-glutamine  (cytosol)
   Genes: (BCERE0006_RS07270 or BCERE0006_RS00630 or BCERE0006_RS25355 or WP_000628434.1) or BCERE0006_RS23340 or (BCERE0006_RS19775 or BCERE0006_RS18170) or BCERE0006_RS11295

4. Hydrolysis of L-alanyl-L-glutamate, EC 3.4.11.23
   L-alanyl-L-glutamate + H2O <=> L-alanine + L-glutamate  (cytosol)
   Genes: (WP_000628434.1 or BCERE0006_RS07270 or BCERE0006_RS00630 or BCERE0006_RS25355) or BCERE0006_RS23340 or (BCERE0006_RS18170 or BCERE0006_RS19775) or BCERE0006_RS11295

5. Hydrolysis of L-alanylglycine, EC 3.4.11.23
   L-alanylglycine + H2O <=> L-alanine + Glycine  (cytosol)
   Genes: (BCERE0006_RS00630 or BCERE0006_RS07270 or BCERE0006_RS25355 or WP_000628434.1) or BCERE0006_RS23340 or (BCERE0006_RS18170 or BCERE0006_RS19775) or BCERE0006_RS11295

6. Hydrolysis of L-alanyl-L-histidine, EC 3.4.11.23
   L-alanyl-L-histidine + H2O <=> L-alanine + L-histidine  (cytosol)
   Genes: (WP_000628434.1 or BCERE0006_RS25355 or BCERE0006_RS07270 or BCERE0006_RS00630) or BCERE0006_RS23340 or (BCERE0006_RS19775 or BCERE0006_RS18170) or BCERE0006_RS11295

7. Hydrolysis of L-alanyl-L-leucine, EC 3.4.11.23
   L-alanyl-L-leucine + H2O <=> L-alanine + L-leucine  (cytosol)
   Genes: (WP_000628434.1 or BCERE0006_RS07270 or BCERE0006_RS00630 or BCERE0006_RS25355) or BCERE0006_RS23340 or (BCERE0006_RS19775 or BCERE0006_RS18170) or BCERE0006_RS11295

8. Hydrolysis of L-alanyl-L-threonine, EC 3.4.11.23
   L-alanyl-L-threonine + H2O <=> L-alanine + L-threonine  (cytosol)
   Genes: (WP_000628434.1 or BCERE0006_RS25355 or BCERE0006_RS07270 or BCERE0006_RS00630) or BCERE0006_RS23340 or (BCERE0006_RS18170 or BCERE0006_RS19775) or BCERE0006_RS11295

9. Hydrolysis of L-methionyl-L-alanine, EC 3.4.11.23
   H2O + L-methionyl-L-alanine <=> L-alanine + L-methionine  (cytosol)
   Genes: (BCERE0006_RS25355 or BCERE0006_RS07270 or BCERE0006_RS00630 or WP_000628434.1) or BCERE0006_RS23340 or (BCERE0006_RS19775 or BCERE0006_RS18170) or BCERE0006_RS11295

10. Hydrolysis of Glycyl-L-methionine, EC 3.4.11.23
   Glycyl-L-methionine + H2O <=> Glycine + L-methionine  (cytosol)
   Genes: (WP_000628434.1 or BCERE0006_RS07270 or BCERE0006_RS00630 or BCERE0006_RS25355) or BCERE0006_RS23340 or (BCERE0006_RS19775 or BCERE0006_RS18170) or BCERE0006_RS11295

11. Hydrolysis of Glycyl-L-asparagine, EC 3.4.11.23
   Glycyl-L-asparagine + H2O <=> L-asparagine + Glycine  (cytosol)
   Genes: (BCERE0006_RS25355 or BCERE0006_RS00630 or BCERE0006_RS07270 or WP_000628434.1) or BCERE0006_RS23340 or (BCERE0006_RS19775 or BCERE0006_RS18170) or BCERE0006_RS11295

12. Hydrolysis of Glycyl-L-aspartate, EC 3.4.11.23
   Glycyl-L-aspartate + H2O <=> L-aspartate + Glycine  (cytosol)
   Genes: (WP_000628434.1 or BCERE0006_RS07270 or BCERE0006_RS00630 or BCERE0006_RS25355) or BCERE0006_RS23340 or (BCERE0006_RS19775 or BCERE0006_RS18170) or BCERE0006_RS11295

13. Hydrolysis of Glycyl-L-glutamine, EC 3.4.11.23
   Glycyl-L-glutamine + H2O <=> L-glutamine + Glycine  (cytosol)
   Genes: (WP_000628434.1 or BCERE0006_RS07270 or BCERE0006_RS00630 or BCERE0006_RS25355) or BCERE0006_RS23340 or (BCERE0006_RS19775 or BCERE0006_RS18170) or BCERE0006_RS11295

14. Hydrolysis of Glycyl-L-glutamate, EC 3.4.11.23
   Glycyl-L-glutamate + H2O <=> L-glutamate + Glycine  (cytosol)
   Genes: (WP_000628434.1 or BCERE0006_RS07270 or BCERE0006_RS00630 or BCERE0006_RS25355) or BCERE0006_RS23340 or (BCERE0006_RS18170 or BCERE0006_RS19775) or BCERE0006_RS11295

15. Hydrolysis of Glycylleucine, EC 3.4.11.2
   Glycylleucine + H2O <=> Glycine + L-leucine  (cytosol)
   Genes: (WP_000628434.1 or BCERE0006_RS25355 or BCERE0006_RS00630 or BCERE0006_RS07270) or BCERE0006_RS23340 or (BCERE0006_RS18170 or BCERE0006_RS19775) or BCERE0006_RS11295

16. Hydrolysis of Glycylphenylalanine, EC 3.4.11.2
   Glycylphenylalanine + H2O <=> Glycine + L-phenylalanine  (cytosol)
   Genes: (BCERE0006_RS07270 or BCERE0006_RS00630 or BCERE0006_RS25355 or WP_000628434.1) or BCERE0006_RS23340 or (BCERE0006_RS18170 or BCERE0006_RS19775) or BCERE0006_RS11295

17. Hydrolysis of Prolylglycine, EC 3.4.13.18
   Glycylproline + H2O <=> Glycine + L-proline  (cytosol)
   Genes: (BCERE0006_RS25355 or BCERE0006_RS07270 or BCERE0006_RS00630 or WP_000628434.1) or BCERE0006_RS23340 or (BCERE0006_RS18170 or BCERE0006_RS19775) or BCERE0006_RS11295

18. Hydrolysis of Glycyl-L-tyrosine, EC 3.4.11.23
   Glycyl-L-tyrosine + H2O <=> Glycine + L-tyrosine  (cytosol)
   Genes: (WP_000628434.1 or BCERE0006_RS00630 or BCERE0006_RS07270 or BCERE0006_RS25355) or BCERE0006_RS23340 or (BCERE0006_RS18170 or BCERE0006_RS19775) or BCERE0006_RS11295

19. Gly-Cys aminopeptidase
   Gly-Cys + H2O => L-cysteine + Glycine  (cytosol)
   Genes: (BCERE0006_RS00630 or BCERE0006_RS07270 or BCERE0006_RS25355 or WP_000628434.1) or BCERE0006_RS23340 or (BCERE0006_RS19775 or BCERE0006_RS18170) or BCERE0006_RS11295

Subsystem: Peptide metabolism